Cardiolipin Biosynthesis CL(14:1(9Z)/18:0/20:0/20:4(8Z,11Z,14Z,17Z)) (SMP0097426, PW098449)

Organism: Drosophila melanogaster
Category: Metabolic

Description:
Cardiolipin (CL) is an important component of the inner mitochondrial membrane where it constitutes about 20% of the total lipid composition. It is essential for the optimal function of numerous enzymes that are involved in mitochondrial energy metabolism (Wikipedia). Cardiolipin biosynthesis occurs mainly in the mitochondria, but there also exists an alternative synthesis route for CDP-diacylglycerol that takes place in the endoplasmic reticulum. This second route may supplement this pathway. All membrane-localized enzymes are coloured dark green in the image. First, dihydroxyacetone phosphate (or glycerone phosphate) from glycolysis is used by the cytosolic enzyme glycerol-3-phosphate dehydrogenase [NAD(+)] to synthesize sn-glycerol 3-phosphate. Second, the mitochondrial outer membrane enzyme glycerol-3-phosphate acyltransferase esterifies an acyl-group to the sn-1 position of sn-glycerol 3-phosphate to form 1-acyl-sn-glycerol 3-phosphate (lysophosphatidic acid or LPA). Third, the enzyme 1-acyl-sn-glycerol-3-phosphate acyltransferase converts LPA into phosphatidic acid (PA or 1,2-diacyl-sn-glycerol 3-phosphate) by esterifying an acyl-group to the sn-2 position of the glycerol backbone. PA is then transferred to the inner mitochondrial membrane to continue cardiolipin synthesis. Fourth, magnesium-dependent phosphatidate cytidylyltransferase catalyzes the conversion of PA into CDP-diacylglycerol. Fifth, CDP-diacylglycerol--glycerol-3-phosphate 3-phosphatidyltransferase synthesizes phosphatidylglycerophosphate (PGP). Sixth, phosphatidylglycerophosphatase and protein-tyrosine phosphatase dephosphorylates PGP to form phosphatidylglycerol (PG). Last, cardiolipin synthase catalyzes the synthesis of cardiolipin by transferring a phosphatidyl group from a second CDP-diacylglycerol to PG. It requires a divalent metal cation cofactor.

Reactions and transport:
1. NADH + Dihydroxyacetone phosphate + Hydrogen Ion => NAD + Glycerol 3-phosphate; catalyst: Glycerol-3-phosphate dehydrogenase [NAD(+)], cytoplasmic (Gpdh)
2. Myristoleoyl-CoA + Glycerol 3-phosphate => Coenzyme A + LPA(14:1(9Z)/0:0); catalyst: BcDNA.GH07066 (mino)
3. Stearoyl-CoA + LPA(14:1(9Z)/0:0) => Coenzyme A + PA(14:1(9Z)/18:0); catalyst: 1-acyl-sn-glycerol-3-phosphate acyltransferase (Agpat1)
4. Transport: PA(14:1(9Z)/18:0) [Mitochondrial Outer Membrane] => PA(14:1(9Z)/18:0) [Mitochondrial Inner Membrane]
5. Cytidine triphosphate + PA(14:1(9Z)/18:0) => CDP-DG(14:1(9Z)/18:0) + Pyrophosphate; catalyst: Phosphatidate cytidylyltransferase (CdsA-RA); EC 2.7.7.41
6. CDP-DG(14:1(9Z)/18:0) + Glycerol 3-phosphate => Cytidine monophosphate + PGP(14:1(9Z)/18:0); catalyst: CDP-diacylglycerol--glycerol-3-phosphate 3-phosphatidyltransferase (PL D); EC 2.7.8.5
7. PGP(14:1(9Z)/18:0) + Water => PG(14:1(9Z)/18:0) + Phosphate; catalyst: Phosphatidylglycerophosphatase and protein-tyrosine phosphatase 1 (PTPMT1)
8. PG(14:1(9Z)/18:0) + CDP-DG(20:0/20:4(8Z,11Z,14Z,17Z)) => Cytidine monophosphate + CL(14:1(9Z)/18:0/20:0/20:4(8Z,11Z,14Z,17Z)); catalyst: Probable cardiolipin synthase (CMP-forming) (CLS)

Linked pathways:
Glycolysis via Dihydroxyacetone phosphate

Proteins:
Phosphatidate cytidylyltransferase (CdsA-RA, B6IDT4); BcDNA.GH07066 (mino, Q9Y137); 1-acyl-sn-glycerol-3-phosphate acyltransferase (Agpat1, Q9VYJ4); Glycerol-3-phosphate dehydrogenase [NAD(+)], cytoplasmic (Gpdh, Q9VML0); CDP-diacylglycerol--glycerol-3-phosphate 3-phosphatidyltransferase (PL D, Q9VE36); Phosphatidylglycerophosphatase and protein-tyrosine phosphatase 1 (PTPMT1, Q9VCI6); Probable cardiolipin synthase (CMP-forming) (CLS, Q9VBN4)

Metabolites:
CDP-DG(14:1(9Z)/18:0); CDP-DG(20:0/20:4(8Z,11Z,14Z,17Z)); CL(14:1(9Z)/18:0/20:0/20:4(8Z,11Z,14Z,17Z)); Coenzyme A; Cytidine monophosphate; Cytidine triphosphate; Dihydroxyacetone phosphate; Glycerol 3-phosphate; Hydrogen Ion; LPA(14:1(9Z)/0:0); Myristoleoyl-CoA; NAD; NADH; PA(14:1(9Z)/18:0); PG(14:1(9Z)/18:0); PGP(14:1(9Z)/18:0); Phosphate; Pyrophosphate; Stearoyl-CoA; Water